Pyruvate metabolism in Escherichia coli STEC 94C
Subsystem of AGORA2 Escherichia coli STEC 94C, a genome-scale metabolic model of Escherichia coli STEC 94C, version 2.01. It holds 23 reactions and 35 genes.

1. acetaldehyde dehydrogenase (acetylating), EC 1.2.1.10
   Acetaldehyde + CoA + NAD+ <-> Acetyl-CoA + H+ + NADH  (cytosol)
   Genes: BC19_RS14220 or BC19_RS07240

2. Acetyl-CoA:carbon-dioxide ligase (ADP-forming), EC 6.4.1.2
   Acetyl-CoA + Carboxybiotin-carboxyl-carrier protein -> Holocarboxylase (biotin covalent bound to Lys residue of apoC) + Malonyl-CoA  (cytosol)
   Genes: BC19_RS13305 and BC19_RS01020

3. phosphotransacetylase, EC 2.3.1.8
   Acetyl-CoA + phosphate <-> Acetyl phosphate + CoA  (cytosol)
   Genes: BC19_RS13210

4. acetate kinase, EC 2.7.2.1
   Acetate + ATP <-> Acetyl phosphate + ADP  (cytosol)
   Genes: BC19_RS18555 or BC19_RS13205

5. acylphosphatase (2), EC 3.6.1.7
   Acetyl phosphate + H2O -> Acetate + H+ + phosphate  (cytosol)
   Genes: BC19_RS05670

6. 2-Oxogluterate synthase, EC 1.2.4.2, 1.8.1.4, 2.3.1.61
   CO2 + NADH + Succinyl-CoA -> 2-Oxoglutarate + CoA + NAD+  (cytosol)
   Genes: BC19_RS04060 or BC19_RS04065

7. alcohol dehydrogenase (glycerol), EC 1.1.1.1
   D-Glyceraldehyde + H+ + NADH <-> Glycerol + NAD+  (cytosol)
   Genes: BC19_RS24905 or BC19_RS07240 or BC19_RS01805 or BC19_RS20995 or BC19_RS08240 or BC19_RS22580

8. Lactaldehyde Dehydrogenase, EC 1.2.1.22
   H2O + (S)-lactaldehyde + NAD+ -> 2 H+ + L-lactate + NADH  (cytosol)
   Genes: BC19_RS20990 or BC19_RS08565

9. L-Lactate dehydrogenase, irreversible
   2 Ferricytochrome c + L-lactate -> 2 Ferrocytochrome C + 2 H+ + Pyruvate  (cytosol)
   Genes: BC19_RS21110

10. D-Lactate Dehydrogenase, EC 1.1.1.28
   D-lactate + NAD+ <-> H+ + NADH + Pyruvate  (cytosol)
   Genes: BC19_RS12315 or BC19_RS08715

11. pyruvate formate lyase, EC 2.3.1.54
   CoA + Pyruvate -> Acetyl-CoA + Formate  (cytosol)
   Genes: (BC19_RS05215 or BC19_RS18550 or BC19_RS22995 or BC19_RS04605) or (BC19_RS05210 or BC19_RS04610 or BC19_RS23000)

12. Formate-hydrogen lyase, EC 1.2.1.2, 1.12.1.2
   Formate + H+ -> CO2 + Hydrogen  (cytosol)

13. pyruvate oxidase, EC 1.2.2.2
   H2O + Pyruvate + Ubiquinone-8 -> Acetate + CO2 + Ubiquinol-8  (cytosol)
   Genes: BC19_RS04850

14. L-Lactate dehydrogenase (ubiquinone), EC 1.1.2.3
   L-lactate + Ubiquinone-8 -> Pyruvate + Ubiquinol-8  (cytosol)
   Genes: BC19_RS21110

15. L-Lactate dehydrogenase (menaquinone), EC 1.1.2.3
   L-lactate + Menaquinone 8 -> Menaquinol 8 + Pyruvate  (cytosol)
   Genes: BC19_RS21110

16. Malic Enzyme (NADP), EC 1.1.1.40
   L-malate + NADP+ -> CO2 + NADPH + Pyruvate  (cytosol)
   Genes: BC19_RS14260

17. phosphoenolpyruvate carboxylase, reversible, EC 4.1.1.31
   H+ + Oxaloacetate + phosphate <-> CO2 + H2O + Phosphoenolpyruvate  (cytosol)
   Genes: BC19_RS23020

18. Dihydroxyacetone phosphotransferase, EC 2.7.1.121
   glycerone + Phosphoenolpyruvate -> Dihydroxyacetone phosphate + Pyruvate  (cytosol)
   Genes: BC19_RS07035 or BC19_RS07040

19. Methylglyoxal Synthase, EC 4.2.3.3
   Dihydroxyacetone phosphate -> methylglyoxal + phosphate  (cytosol)
   Genes: BC19_RS05640

20. Lactoylglutathione Lyase, EC 4.4.1.5
   Reduced glutathione + methylglyoxal -> (R)-S-lactoylglutathionate(1-)  (cytosol)
   Genes: BC19_RS09875

21. Hydroxyacylglutathione Hydrolase, EC 3.1.2.6
   H2O + (R)-S-lactoylglutathionate(1-) -> Reduced glutathione + H+ + D-lactate  (cytosol)
   Genes: BC19_RS01195

22. D-Lactate dehydrogenase irreversible, EC 1.1.2.4, 1.1.2.5
   2 Ferricytochrome c + D-lactate -> 2 Ferrocytochrome C + 2 H+ + Pyruvate  (cytosol)
   Genes: BC19_RS08715 or BC19_RS12315

23. D-lactate dehydrogenase, EC 1.1.2.4
   D-lactate + Ubiquinone-8 -> Pyruvate + Ubiquinol-8  (cytosol)
   Genes: BC19_RS08715 or BC19_RS12315